One subsystem of SRR9274600.asm1 (Gibbons-Lab/2021_microbiome_course_data), a genome-scale metabolic model of an organism or community that the file does not name: 3 reactions and 3 genes.
The model file names no subsystems; reactions are grouped by the subsystem or pathway that their identifiers have in BiGG, VMH, KEGG or MetaCyc, so a group may be only a fragment of its pathway.

1. Myo Inositol 1 phosphate synthase, EC 5.5.1.4
   D-Glucose 6-phosphate -> 1D-myo-Inositol 1-phosphate  (cytosol)
   Genes: k141_118_60 or k141_202_191
   MetaNetX MNXR101571

2. 1D-myo-inositol-3-phosphate lyase (isomerizing), EC 5.5.1.4
   D-Glucose 6-phosphate <-> 1D-myo-Inositol 3-phosphate  (cytosol)
   Genes: k141_202_191
   Rhea 10716, 10717; KEGG R07324; MetaNetX MNXR101575

3. 1D-myo-Inositol 3-phosphate phosphohydrolase, EC 3.1.3.25
   H2O + 1D-myo-Inositol 3-phosphate -> Myo-Inositol + Phosphate  (cytosol)
   Genes: k141_167_79
   Rhea 30739, 30740; KEGG R01187; MetaNetX MNXR101574

Subsystem: Inositol phosphate metabolism